1952006.0 (lanl/friendlyNets): Fructose and mannose metabolism
Organism: Lachnospiraceae bacterium UBA2886
11 reactions and 13 genes.
The model file names no subsystems; reactions are grouped by the subsystem or pathway that their identifiers have in BiGG, VMH, KEGG or MetaCyc, so a group may be only a fragment of its pathway.

- GTP + D-Mannose1-phosphate → PPi + GDP-mannose in the cytosol. GTP:alpha-D-mannose-1-phosphate guanylyltransferase (EC 2.7.7.13), encoded by MCX4268990.1 or MCX4267106.1 or MCX4269595.1.
- GDP-mannose → H2O + GDP-4-dehydro-D-rhamnose in the cytosol. GDP-mannose 4,6-hydro-lyase (GDP-4-dehydro-6-deoxy-D-mannose-forming) (EC 4.2.1.47), encoded by MCX4269594.1 or MCX4269589.1 or MCX4268991.1 or MCX4267095.1 or MCX4268992.1.
- ATP + D-fructose-1-phosphate → ADP + H+ + D-fructose-1,6-bisphosphate in the cytosol. ATP:D-fructose-1-phosphate 6-phosphotransferase (EC 2.7.1.56), encoded by MCX4269547.1.
- D-fructose-1-phosphate ⇌ D-Glyceraldehyde + Glycerone-phosphate in the cytosol. D-Fructose 1-phosphate D-glyceraldehyde-3-phosphate-lyase (EC 4.1.2.13), encoded by MCX4269884.1 or MCX4267507.1.
- GDP + D-Mannose1-phosphate → Phosphate + GDP-mannose in the cytosol. GDP:D-mannose-1-phosphate guanylyltransferase (EC 2.7.7.22), encoded by MCX4268990.1 or MCX4267106.1 or MCX4269595.1.
- L-Rhamnose ⇌ L-Rhamnulose in the cytosol. L-Rhamnose ketol-isomerase (EC 5.3.1.14), encoded by MCX4269949.1.
- L-Rhamnulose + ATP → L-Rhamnulose 1-phosphate + ADP + H+ in the cytosol. ATP:L-rhamnulose 1-phosphotransferase (EC 2.7.1.5), encoded by MCX4269948.1.
- beta-L-Rhamnose ⇌ L-Rhamnulose in the cytosol. L-Rhamnose ketol-isomerase (EC 5.3.1.14), encoded by MCX4269949.1.
- alpha-L-Rhamnose ⇌ L-Rhamnulose in the cytosol. L-Rhamnose ketol-isomerase (EC 5.3.1.14), encoded by MCX4269949.1.
- D-mannose-6-phosphate → 6-O-phosphonato-beta-D-fructofuranose in the cytosol. D-mannose-6-phosphate aldose-ketose-isomerase (EC 5.3.1.8), no gene assigned.
- NAD + D-mannitol-1-phosphate → NADH + H+ + 6-O-phosphonato-beta-D-fructofuranose in the cytosol. D-Mannitol-1-phosphate:NAD+ 5-oxidoreductase (EC 1.1.1.140), no gene assigned.